Glycosphingolipid biosynthesis-lacto and neolacto series in Homo sapiens
Subsystem of blankName (saracardoso/Metabolic_Models), a genome-scale metabolic model of Homo sapiens. It holds 40 reactions and 25 genes.

reaction | equation | compartment | EC | gene rule | PMID
MAR00859 | LacCer pool + UDP-N-acetylglucosamine → H+ + lc3Cer + UDP | cytosol | 2.4.1.206 | B3GNT5 | -
MAR00860 | lc3Cer + UDP-galactose → H+ + lc4Cer + UDP | cytosol | 2.4.1.86 | B3GALT2 or B3GALT1 or B3GALT5 | - Closed in the default model.
MAR00864 | GDP-L-fucose + lc4Cer → GDP + H+ + IV2Fuc-Lc4Cer | cytosol | 2.4.1.69 | FUT1 or FUT2 | - Closed in the default model.
MAR00867 | IV2Fuc-Lc4Cer + UDP-N-acetyl-D-galactosamine → H+ + type I A glycolipid + UDP | cytosol | 2.4.1.40 | ABO | - Closed in the default model.
MAR00870 | GDP-L-fucose + type I A glycolipid → fucacgalfucgalacglcgalgluside heparan sulfate + GDP + H+ | cytosol | 2.4.1.65 | FUT5 or FUT6 or FUT3 | - Closed in the default model.
MAR00868 | IV2Fuc-Lc4Cer + UDP-galactose → H+ + type I B glycolipid + UDP | cytosol | 2.4.1.37 | ABO | - Closed in the default model.
MAR00865 | lc4Cer + UDP-galactose → G00038 + H+ + UDP | cytosol | 2.4.1.87 | GBGT1 | - Closed in the default model.
MAR00866 | G00038 + GDP-L-fucose → GDP + H+ + type I B glycolipid | cytosol | 2.4.1.69 | FUT1 or FUT2 | - Closed in the default model.
MAR00875 | lc3Cer + UDP-galactose → H+ + paragloboside + UDP | cytosol | 2.4.1.- | B4GALT1 or B4GALT2 or B4GALT4 or B4GALT3 | -
MAR00876 | CMP-N-acetylneuraminate + paragloboside → CMP + H+ + sialyl-3-paragloboside | cytosol | 2.4.99.10 | ST3GAL6 | -
MAR00877 | CMP-N-acetylneuraminate + sialyl-3-paragloboside → 3,8-LD1 + CMP + H+ | cytosol | 2.4.99.8 | ST8SIA1 | -
MAR00878 | GDP-L-fucose + sialyl-3-paragloboside → GDP + H+ + IV3NeuAc,III3Fuc-nLc4Cer | cytosol | 2.4.1.152, 2.4.1.- | FUT9 or FUT7 or FUT4 | - Closed in the default model.
MAR00883 | GDP-L-fucose + paragloboside → GDP + H+ + IV2Fuc-nLc4Cer | cytosol | 2.4.1.69 | FUT1 or FUT2 | - Closed in the default model.
MAR00884 | IV2Fuc-nLc4Cer + UDP-N-acetyl-D-galactosamine → H+ + type II A antigen + UDP | cytosol | 2.4.1.40 | ABO | - Closed in the default model.
MAR00885 | type II A antigen + UDP-galactose → G00057 + H+ + UDP | cytosol | 2.4.1.- | - | - Closed in the default model.
MAR00886 | G00057 + GDP-L-fucose → GDP + H+ + type III H glycolipid | cytosol | 2.4.1.69 | FUT1 or FUT2 | - Closed in the default model.
MAR00887 | type III H glycolipid + UDP-N-acetyl-D-galactosamine → H+ + type III A glycolipid + UDP | cytosol | 2.4.1.40 | ABO | - Closed in the default model.
MAR00889 | paragloboside + UDP-N-acetylglucosamine → H+ + nLc5Cer + UDP | cytosol | 2.4.1.149, 2.4.1.- | B3GNT2 or B4GAT1 or B3GNT4 or B3GNT3 | - Closed in the default model.
MAR00890 | nLc5Cer + UDP-galactose → H+ + nLc6Cer + UDP | cytosol | 2.4.1.- | B4GALT1 or B4GALT2 or B4GALT4 or B4GALT3 | - Closed in the default model.
MAR00891 | nLc6Cer + UDP-N-acetylglucosamine → H+ + nLc7Cer + UDP | cytosol | 2.4.1.149, 2.4.1.- | B3GNT2 or B4GAT1 or B3GNT4 or B3GNT3 | - Closed in the default model.
MAR00892 | nLc7Cer + UDP-galactose → H+ + nLc8Cer + UDP | cytosol | 2.4.1.- | B3GNT3 | - Closed in the default model.
MAR00893 | GDP-L-fucose + nLc8Cer → G00084 + GDP + H+ | cytosol | 2.4.1.152, 2.4.1.65, 2.4.1.- | FUT5 or FUT6 or FUT3 or FUT9 or FUT4 | - Closed in the default model.
MAR00894 | G00084 + GDP-L-fucose → G00085 + GDP + H+ | cytosol | 2.4.1.152, 2.4.1.65, 2.4.1.- | FUT5 or FUT6 or FUT3 or FUT9 or FUT4 | - Closed in the default model.
MAR00895 | G00085 + GDP-L-fucose → G00086 + GDP + H+ | cytosol | 2.4.1.152, 2.4.1.65, 2.4.1.- | FUT5 or FUT6 or FUT3 or FUT9 or FUT4 | - Closed in the default model.
MAR00898 | GDP-L-fucose + nLc6Cer → GDP + H+ + VI2Fuc-nLc6 | cytosol | 2.4.1.69 | FUT1 or FUT2 | - Closed in the default model.
MAR00899 | GDP-L-fucose + VI2Fuc-nLc6 → G00081 + GDP + H+ | cytosol | 2.4.1.152, 2.4.1.65, 2.4.1.- | FUT5 or FUT6 or FUT3 or FUT9 or FUT4 | - Closed in the default model.
MAR00900 | G00081 + GDP-L-fucose → G00082 + GDP + H+ | cytosol | 2.4.1.152, 2.4.1.65, 2.4.1.- | FUT5 or FUT6 or FUT3 or FUT9 or FUT4 | - Closed in the default model.
MAR00901 | UDP-galactose + VI2Fuc-nLc6 → G00083 + H+ + UDP | cytosol | 2.4.1.37 | ABO | - Closed in the default model.
MAR00902 | UDP-N-acetyl-D-galactosamine + VI2Fuc-nLc6 → G00072 + H+ + UDP | cytosol | 2.4.1.40 | ABO | - Closed in the default model.
MAR00903 | G00072 + UDP-galactose → G00073 + H+ + UDP | cytosol | 2.4.1.- | - | - Closed in the default model.
MAR00904 | G00073 + GDP-L-fucose → G00074 + GDP + H+ | cytosol | 2.4.1.69 | FUT1 or FUT2 | - Closed in the default model.
MAR00905 | G00074 + UDP-N-acetyl-D-galactosamine → H+ + type IIIAb + UDP | cytosol | 2.4.1.40 | ABO | - Closed in the default model.
MAR00906 | nLc6Cer + UDP-N-acetylglucosamine → G00077 + H+ + UDP | cytosol | 2.4.1.150 | GCNT2 | - Closed in the default model.
MAR00907 | G00077 + UDP-galactose → H+ + iso-nLc8Cer + UDP | cytosol | 2.4.1.- | - | - Closed in the default model.
MAR00908 | GDP-L-fucose + iso-nLc8Cer → GDP + H+ + monofucosyllactoisooctaosylceramide | cytosol | 2.4.1.69 | FUT1 or FUT2 | - Closed in the default model.
MAR00909 | GDP-L-fucose + monofucosyllactoisooctaosylceramide → G00079 + GDP + H+ | cytosol | 2.4.1.69 | FUT1 or FUT2 | - Closed in the default model.
MAR00910 | CMP-N-acetylneuraminate + nLc6Cer → CMP + H+ + VI3NeuAc-nLc6Cer | cytosol | 2.4.99.10 | ST3GAL6 | - Closed in the default model.
MAR00911 | GDP-L-fucose + nLc6Cer → GDP + H+ + III3Fuc-nLc6Cer | cytosol | 2.4.1.152, 2.4.1.65, 2.4.1.- | FUT5 or FUT6 or FUT3 or FUT9 or FUT4 | - Closed in the default model.
MAR00873 | G00040 + GDP + H+ → GDP-L-fucose + type I B glycolipid | cytosol | 2.4.1.65 | FUT5 or FUT6 or FUT3 | - Closed in the default model.
MAR00912 | sphingosine + UDP-galactose → H+ + psychosine + UDP | cytosol | 2.4.1.23 | - | - Closed in the default model.